Transport in an organism or community that the file does not name
Subsystem of (bigg2-clos)-(iHN637).seqplus (SystemsBioinformatics/metadraft), a genome-scale metabolic model of an organism or community that the file does not name. It holds 75 reactions and 93 genes.

- Glycerol [cytosol] <=> Glycerol [extracellular space]. Glycerol transport via channel, encoded by CLJU_RS07630 or CLJU_RS05835.
- Folate [extracellular space] + H+ [extracellular space] <=> H+ [cytosol] + Folate [cytosol]. Folate transport via proton simport, no gene assigned.
- Potassium [extracellular space] + H2O [cytosol] + ATP [cytosol] => Phosphate [cytosol] + Potassium [cytosol] + ADP [cytosol] + H+ [cytosol]. Potassium ABC transporter (EC 3.6.3.10, 3.6.3.12), encoded by CLJU_RS19475 and CLJU_RS19480 and CLJU_RS19470.
- Glycine betaine [extracellular space] + H+ [extracellular space] <=> Glycine betaine [cytosol] + H+ [cytosol]. Glycine betaine transport via proton symport, reversible, encoded by CLJU_RS13485 or CLJU_RS13740.
- H+ [extracellular space] + L-Serine [extracellular space] <=> L-Serine [cytosol] + H+ [cytosol]. L serine reversible transport via proton symport, encoded by CLJU_RS08795 or CLJU_RS04100.
- L-Tryptophan [extracellular space] + H+ [extracellular space] <=> H+ [cytosol] + L-Tryptophan [cytosol]. L tryptophan reversible transport via proton symport, encoded by CLJU_RS14305.
- H2O [cytosol] + Calcium [extracellular space] + ATP [cytosol] => ADP [cytosol] + Phosphate [cytosol] + H+ [cytosol] + Calcium [cytosol]. Calcium transport via ABC system (EC 3.6.3, 3.6.3.8), no gene assigned.
- H2O [cytosol] + L-Arabinose [extracellular space] + ATP [cytosol] => ADP [cytosol] + Phosphate [cytosol] + H+ [cytosol] + L-Arabinose [cytosol]. L-arabinose transport via ABC system (EC 3.6.3.17), encoded by CLJU_RS00965.
- L-Arabinose [extracellular space] + H+ [extracellular space] <=> H+ [cytosol] + L-Arabinose [cytosol]. L-arabinose transport via proton symport, encoded by CLJU_RS00610.
- Spermidine [extracellular space] + H2O [cytosol] + ATP [cytosol] => Phosphate [cytosol] + Spermidine [cytosol] + ADP [cytosol] + H+ [cytosol]. Spermidine transport via ABC system (EC 3.6.3.31), encoded by CLJU_RS10670 and CLJU_RS10680 and CLJU_RS10675 and CLJU_RS10665.
- R R 2 3 Butanediol [cytosol] <=> R R 2 3 Butanediol [extracellular space]. R R  butanediol transport, no gene assigned.
- H+ [extracellular space] + L-Glutamate [extracellular space] => L-Glutamate [cytosol] + H+ [cytosol]. L glutamate transport via proton symport  reversible, encoded by CLJU_RS10210.
- D-Galactose [extracellular space] + H2O [cytosol] + ATP [cytosol] => D-Galactose [cytosol] + ADP [cytosol] + H+ [cytosol] + Phosphate [cytosol]. D-galactose transport via ABC system (EC 3.6.3.17), encoded by CLJU_RS04410.
- H2O [cytosol] + ATP [cytosol] + L-Cysteine [extracellular space] => Phosphate [cytosol] + L-Cysteine [cytosol] + ADP [cytosol] + H+ [cytosol]. L-cysteine transport via ABC system (EC 3.6.3.21), no gene assigned.
- H+ [extracellular space] + L-Citrulline [extracellular space] <=> L-Citrulline [cytosol] + H+ [cytosol]. Citrulline reversible transport via proton symport, no gene assigned.
- L-Proline [extracellular space] + Sodium [extracellular space] => Sodium [cytosol] + L-Proline [cytosol]. Na+/Proline-L symporter, encoded by CLJU_RS10075.
- Phosphoenolpyruvate [cytosol] + D-Mannose [extracellular space] => Pyruvate [cytosol] + D-Mannose 6-phosphate [cytosol]. D-mannose transport via PEP:Pyr PTS, encoded by CLJU_RS01445.
- H+ [extracellular space] + Pyruvate [extracellular space] <=> Pyruvate [cytosol] + H+ [cytosol]. Pyruvate transport in via proton symport, no gene assigned.
- L-Glutamine [extracellular space] + H2O [cytosol] + ATP [cytosol] => Phosphate [cytosol] + L-Glutamine [cytosol] + ADP [cytosol] + H+ [cytosol]. L-glutamine transport via ABC system (EC 3.6.3.21), no gene assigned.
- Formate [extracellular space] + H+ [extracellular space] => H+ [cytosol] + Formate [cytosol]. Formate transport in via proton symport, encoded by CLJU_RS18460.
- H+ [extracellular space] + Mn2+ [extracellular space] => Mn2+ [cytosol] + H+ [cytosol]. Manganese transport in via proton symport, encoded by CLJU_RS20885 or CLJU_RS16930 or CLJU_RS17640 or CLJU_RS07840.
- CO2 [extracellular space] <=> CO2 [cytosol]. CO2 transporter via diffusion, no gene assigned.
- Xanthine [extracellular space] + H+ [extracellular space] => H+ [cytosol] + Xanthine [cytosol]. Xanthine transport in via proton symport, encoded by CLJU_RS11730 or CLJU_RS07415.
- H2 [cytosol] <=> H2 [extracellular space]. Hydrogen transport, no gene assigned.
- H2O [extracellular space] <=> H2O [cytosol]. H2O transport via diffusion, no gene assigned.
- H+ [extracellular space] + Sulfate [extracellular space] => H+ [cytosol] + Sulfate [cytosol]. Sulfate transport in via proton symport, encoded by CLJU_RS03010 or CLJU_RS10400.
- Magnesium [cytosol] <=> Magnesium [extracellular space]. Magnesium transport in/out via permease (no H+), encoded by CLJU_RS07835 or CLJU_RS04500 or CLJU_RS01455 or CLJU_RS10745.
- Pyridoxine [extracellular space] <=> Pyridoxine [cytosol]. Pyridoxine transport via diffusion, no gene assigned.
- Fe2+ [extracellular space] + H2O [cytosol] + ATP [cytosol] => Phosphate [cytosol] + Fe2+ [cytosol] + ADP [cytosol] + H+ [cytosol]. Iron (II) transport via ABC system, encoded by (CLJU_RS10630 and CLJU_RS10635) or (CLJU_RS06855 and CLJU_RS06865).
- H+ [extracellular space] + Cytosine [extracellular space] => Cytosine [cytosol] + H+ [cytosol]. Cytosine transport in via proton symport, encoded by CLJU_RS13800 or CLJU_RS09415.
- L-Methionine [extracellular space] + H+ [extracellular space] <=> H+ [cytosol] + L-Methionine [cytosol]. L methionine reversible transport via proton symport, no gene assigned.
- H2O [cytosol] + Maltose [extracellular space] + ATP [cytosol] => ADP [cytosol] + Phosphate [cytosol] + Maltose [cytosol] + H+ [cytosol]. Maltose transport via ABC system (EC 3.6.3.19), encoded by CLJU_RS08285.
- D-Alanine [extracellular space] + H+ [extracellular space] => H+ [cytosol] + D-Alanine [cytosol]. D-alanine transport via proton symport, encoded by CLJU_RS04100 or CLJU_RS08795.
- D-Fructose [extracellular space] + Phosphoenolpyruvate [cytosol] => D-Fructose 1-phosphate [cytosol] + Pyruvate [cytosol]. D-fructose transport via PEP:Pyr PTS, encoded by CLJU_RS10110 or (CLJU_RS12835 and CLJU_RS12840).
- L-Aspartate [extracellular space] + H+ [extracellular space] => L-Aspartate [cytosol] + H+ [cytosol]. L aspartate reversible transport via proton symport, no gene assigned.
- Zinc [extracellular space] + H2O [cytosol] + ATP [cytosol] => Zinc [cytosol] + Phosphate [cytosol] + ADP [cytosol] + H+ [cytosol]. Zinc transport via ABC system (EC 3.6.3.5), encoded by (CLJU_RS15670 and CLJU_RS18795 and CLJU_RS15665) or (CLJU_RS15670 and CLJU_RS10895 and CLJU_RS15665) or (CLJU_RS15670 and CLJU_RS01960 and CLJU_RS15665) or (CLJU_RS15670 and CLJU_RS18655 and CLJU_RS15665).
- D-Glucose [extracellular space] + H+ [extracellular space] => D-Glucose [cytosol] + H+ [cytosol]. D-glucose transport in via proton symport, no gene assigned.
- H2O [cytosol] + Co2+ [extracellular space] + ATP [cytosol] => ADP [cytosol] + Phosphate [cytosol] + Co2+ [cytosol] + H+ [cytosol]. Cobalt transport via ABC system, no gene assigned.
- Maltotriose [extracellular space] + H2O [cytosol] + ATP [cytosol] => Phosphate [cytosol] + Maltotriose [cytosol] + ADP [cytosol] + H+ [cytosol]. Maltotriose transport via ABC system (EC 3.6.3), encoded by CLJU_RS08285.
- Riboflavin [extracellular space] + H+ [extracellular space] => H+ [cytosol] + Riboflavin [cytosol]. Riboflavin transport in via proton symport, encoded by CLJU_RS01315.
- H+ [extracellular space] + Phosphate [extracellular space] <=> Phosphate [cytosol] + H+ [cytosol]. Phosphate reversible transport via symport, encoded by CLJU_RS06110.
- L-Lysine [extracellular space] + H+ [extracellular space] <=> H+ [cytosol] + L-Lysine [cytosol]. L lysine reversible transport via proton symport, encoded by CLJU_RS10705 or CLJU_RS11985.
- H+ [extracellular space] + L-Asparagine [extracellular space] <=> L-Asparagine [cytosol] + H+ [cytosol]. L asparagine reversible transport via proton symport, no gene assigned.
- L-Glutamate [extracellular space] + Sodium [extracellular space] => L-Glutamate [cytosol] + Sodium [cytosol]. Na+/glutamate symport, encoded by CLJU_RS10210.
- L-Isoleucine [extracellular space] + H+ [extracellular space] <=> L-Isoleucine [cytosol] + H+ [cytosol]. L isoleucine reversible transport via proton symport, encoded by CLJU_RS08715.
- H2O [cytosol] + ATP [cytosol] + Taurine [extracellular space] => ADP [cytosol] + Phosphate [cytosol] + Taurine [cytosol] + H+ [cytosol]. Taurine transport via ABC system (EC 3.6.3.36), encoded by CLJU_RS13070 and CLJU_RS13065 and CLJU_RS13075.
- H+ [extracellular space] + Uracil [extracellular space] => H+ [cytosol] + Uracil [cytosol]. Uracil transport in via proton symport, encoded by CLJU_RS11595 or CLJU_RS05270 or CLJU_RS07510.
- L-Arginine [extracellular space] + H+ [extracellular space] <=> H+ [cytosol] + L-Arginine [cytosol]. L arganine reversible transport via proton symport, encoded by CLJU_RS10530 or (CLJU_RS02325 and CLJU_RS02330) or CLJU_RS13850.
- D-Xylose [extracellular space] + H2O [cytosol] + ATP [cytosol] => D-Xylose [cytosol] + Phosphate [cytosol] + ADP [cytosol] + H+ [cytosol]. D-xylose transport via ABC system, encoded by CLJU_c32270.
- H2O [cytosol] + ATP [cytosol] + Cu2+ [extracellular space] => Phosphate [cytosol] + Cu2+ [cytosol] + ADP [cytosol] + H+ [cytosol]. Copper transport via ABC system (EC 3.6.3.4), no gene assigned.
- Glycine [extracellular space] + H+ [extracellular space] => H+ [cytosol] + Glycine [cytosol]. Glycine reversible transport via proton symport, encoded by CLJU_RS04100 or CLJU_RS08795.
- H+ [extracellular space] + L-Leucine [extracellular space] <=> L-Leucine [cytosol] + H+ [cytosol]. L leucine reversible transport via proton symport, encoded by CLJU_RS08715.
- H+ [extracellular space] + Biotin [extracellular space] => Biotin [cytosol] + H+ [cytosol]. Biotin uptake, encoded by CLJU_RS12040.
- Ammonium [extracellular space] <=> Ammonium [cytosol]. Ammonia reversible transport, encoded by (CLJU_RS21510 and CLJU_RS21515) or CLJU_RS01975.
- Sodium [cytosol] + 2 H+ [extracellular space] => 2 H+ [cytosol] + Sodium [extracellular space]. Sodium proton antiporter (H:NA is 2), encoded by (CLJU_RS04420 and CLJU_RS04380) or (CLJU_RS04420 and CLJU_RS19870).
- D-Lactate [extracellular space] + H+ [extracellular space] <=> H+ [cytosol] + D-Lactate [cytosol]. D lactate transport via proton symport, encoded by CLJU_RS10610.
- Nickel [extracellular space] + H2O [cytosol] + ATP [cytosol] => Phosphate [cytosol] + Nickel [cytosol] + ADP [cytosol] + H+ [cytosol]. Nickel transport via ABC system (EC 3.6.3.24), no gene assigned.
- H2O [cytosol] + ATP [cytosol] + Sulfate [extracellular space] => Phosphate [cytosol] + Sulfate [cytosol] + ADP [cytosol] + H+ [cytosol]. Sulfate transport via ABC system (EC 3.6.3.25), encoded by CLJU_c38570.
- D-Glucuronate [extracellular space] + H+ [extracellular space] <=> D-Glucuronate [cytosol] + H+ [cytosol]. D-glucuronate transport via proton symport, reversible, encoded by CLJU_RS01890.
- H+ [cytosol] + 2 Chloride [extracellular space] <=> 2 Chloride [cytosol] + H+ [extracellular space]. Chloride transport via proton antiport (2:1) (periplasm), no gene assigned.
- H2O [cytosol] + Putrescine [extracellular space] + ATP [cytosol] => ADP [cytosol] + Phosphate [cytosol] + H+ [cytosol] + Putrescine [cytosol]. Putrescine transport via ABC system (EC 3.6.3.31), encoded by CLJU_RS10670 and CLJU_RS10680 and CLJU_RS10675 and CLJU_RS10665.
- D-Galactonate [extracellular space] + H+ [extracellular space] <=> H+ [cytosol] + D-Galactonate [cytosol]. D-galactonate transport via proton symport, reversible, encoded by CLJU_RS06685.
- D-Gluconate [extracellular space] + H+ [extracellular space] <=> H+ [cytosol] + D-Gluconate [cytosol]. D-gluconate transport via proton symport, reversible, encoded by CLJU_RS13905 or CLJU_RS05690 or CLJU_RS00300.
- L-Valine [extracellular space] + H+ [extracellular space] <=> H+ [cytosol] + L-Valine [cytosol]. L valine reversible transport via proton symport, encoded by CLJU_RS08715.
- H+ [extracellular space] + Acetate [extracellular space] <=> Acetate [cytosol] + H+ [cytosol]. Acetate reversible transport via proton symport, no gene assigned.
- L-Histidine [extracellular space] + H+ [extracellular space] <=> L-Histidine [cytosol] + H+ [cytosol]. L histidine reversible transport via proton symport, no gene assigned.
- D-Galacturonate [extracellular space] + H+ [extracellular space] <=> D-Galacturonate [cytosol] + H+ [cytosol]. D-galacturonate transport via proton symport, reversible, encoded by CLJU_RS01890.
- L-Glutamate [extracellular space] + H2O [cytosol] + ATP [cytosol] => L-Glutamate [cytosol] + Phosphate [cytosol] + ADP [cytosol] + H+ [cytosol]. L-glutamate transport via ABC system (EC 3.6.3.21), no gene assigned.
- D-Ribose [extracellular space] + H2O [cytosol] + ATP [cytosol] => D-Ribose [cytosol] + Phosphate [cytosol] + ADP [cytosol] + H+ [cytosol]. D-ribose transport via ABC system (EC 3.6.3.17), encoded by CLJU_RS00615 and CLJU_RS00620 and CLJU_RS00625.
- Mn2+ [extracellular space] + H2O [cytosol] + ATP [cytosol] => Mn2+ [cytosol] + Phosphate [cytosol] + ADP [cytosol] + H+ [cytosol]. Manganese transport via ABC system (EC 3.6.3.35), no gene assigned.
- D-Xylose [extracellular space] + H+ [extracellular space] => H+ [cytosol] + D-Xylose [cytosol]. D-xylose transport in via proton symport, encoded by CLJU_RS08975.
- Molybdate [extracellular space] + H2O [cytosol] + ATP [cytosol] => Molybdate [cytosol] + Phosphate [cytosol] + ADP [cytosol] + H+ [cytosol]. Molybdate transport via ABC system (EC 3.6.3.29), encoded by (CLJU_RS02395 and CLJU_RS12820) or (CLJU_RS18760 and CLJU_RS18755 and CLJU_RS18765) or (CLJU_RS10880 and CLJU_RS10870 and CLJU_RS10875) or (CLJU_RS08460 and CLJU_RS08465) or (CLJU_RS10880 and CLJU_RS02395 and CLJU_RS10870 and CLJU_RS10875).
- Maltohexaose [extracellular space] + H2O [cytosol] + ATP [cytosol] => Phosphate [cytosol] + ADP [cytosol] + H+ [cytosol] + Maltohexaose [cytosol]. Maltohexaose transport via ABC system, encoded by CLJU_RS08285.
- H+ [extracellular space] + D-Serine [extracellular space] => D-Serine [cytosol] + H+ [cytosol]. D-serine transport via proton symport, encoded by CLJU_RS04100 or CLJU_RS08795.
- H+ [extracellular space] + Thiamin [extracellular space] => Thiamin [cytosol] + H+ [cytosol]. Thiamine transport in via proton symport, no gene assigned.